A KEGG organism pathway
Organism: Escherichia coli O139:H28 E24377A (ETEC) (Prokaryotes > Bacteria > Enterobacteria > Escherichia)
Genes are placed on KEGG's reference pathway by orthology. The organism may not use every step.

[Reactions]
- 1-Hydroxymethylnaphthalene => 1-Naphthaldehyde. 1-Hydroxymethylnaphthalene + NAD+ <=> 1-Naphthaldehyde + NADH + H+ (R06917, EC 1.1.1.1). Catalysed by S-(hydroxymethyl)glutathione dehydrogenase / alcohol dehydrogenase: EcE24377A_0381; acetaldehyde dehydrogenase / alcohol dehydrogenase: adhE (EcE24377A_1389); alcohol dehydrogenase, propanol-preferring: EcE24377A_1660; alcohol dehydrogenase: adhB (EcE24377A_4087).
- (2-Naphthyl)methanol => 2-Naphthaldehyde. (2-Naphthyl)methanol + NAD+ <=> 2-Naphthaldehyde + NADH + H+ (R06927, EC 1.1.1.1). Catalysed by S-(hydroxymethyl)glutathione dehydrogenase / alcohol dehydrogenase: EcE24377A_0381; acetaldehyde dehydrogenase / alcohol dehydrogenase: adhE; alcohol dehydrogenase, propanol-preferring: EcE24377A_1660; alcohol dehydrogenase: adhB.

This pathway is Naphthalene degradation - Escherichia coli O139:H28 E24377A (ETEC).
KEGG pathway ecw00626
Class: Metabolism > Xenobiotics biodegradation and metabolism
